De Novo Triacylglycerol Biosynthesis TG(i-21:0/16:0/22:0) (PW149838)

Organism: Mus musculus
Category: Metabolic
Propagated by homology from PW041768

Description:
A triglyceride (TG, triacylglycerol, TAG, or triacylglyceride) is an ester derived from glycerol and three fatty acids. Triglycerides are the main constituents of body fat in humans and other animals, as well as vegetable fat. They are also present in the blood to enable the bidirectional transference of adipose fat and blood glucose from the liver, and are a major component of human skin oils. (Wikipedia) De novo biosynthesis of triglycerides is also known as the phosphatidic acid pathway, and it is mainly associated with the liver and adipose tissue. All membrane-localized enzymes are coloured dark green in the image. First, dihydroxyacetone phosphate (or glycerone phosphate) from glycolysis is used by the cytosolic enzyme glycerol-3-phosphate dehydrogenase [NAD(+)] to synthesize sn-glycerol 3-phosphate. Second, the mitochondrial outer membrane enzyme glycerol-3-phosphate acyltransferase esterifies an acyl-group to the sn-1 position of sn-glycerol 3-phosphate to form 1-acyl-sn-glycerol 3-phosphate (lysophosphatidic acid or LPA). The next three steps are localized to the endoplasmic reticulum membrane. The enzyme 1-acyl-sn-glycerol-3-phosphate acyltransferase converts LPA into phosphatidic acid (1,2-diacyl-sn-glycerol 3-phosphate) by esterifying an acyl-group to the sn-2 position of the glycerol backbone. Next, magnesium-dependent phosphatidate phosphatase catalyzes the conversion of phosphatidic acid into diacylglycerol. Last, the enzyme diacylglycerol O-acyltransferase synthesizes triacylglycerol from diacylglycerol and a fatty acyl-CoA.

Proteins:
Glycerol-3-phosphate dehydrogenase [NAD(+)], cytoplasmic (Gpd1, P13707)

Metabolites:
Coenzyme A; DG(i-21:0/16:0/0:0); Dihydroxyacetone phosphate; Docosanoyl-CoA; Glycerol 3-phosphate; Hydrogen Ion; Isoheneicosanoyl-CoA; LysoPA(i-21:0/0:0); NAD; NADH; PA(i-21:0/16:0); Phosphate; TG(i-21:0/16:0/22:0); Water

Reactions among these elements:
1. PA(i-21:0/16:0) + Water => DG(i-21:0/16:0/0:0) + Phosphate; enzyme: Phosphatidate phosphatase (Lpin1)
2. DG(i-21:0/16:0/0:0) + Docosanoyl-CoA => TG(i-21:0/16:0/22:0) + Coenzyme A; enzyme: Diacylglycerol O-acyltransferase
3. Dihydroxyacetone phosphate + NADH => Glycerol 3-phosphate + NAD; enzyme: Glycerol-3-phosphate dehydrogenase [NAD(+)], cytoplasmic (Gpd1)
4. Isoheneicosanoyl-CoA + Glycerol 3-phosphate => Coenzyme A + LysoPA(i-21:0/0:0); enzyme: Glycerol-3-phosphate acyltransferase (Gpam)